A KEGG organism pathway
Organism: Streptococcus pyogenes HSC5 (serotype M14) (Prokaryotes > Bacteria > Bacilli > Streptococcus)
The steps and any description are KEGG's general ones. This genome's genes are matched to them by orthology.
Only part of this genome's gene assignments is listed here.

## Genes
  L897_09135: tRNA-uridine 2-sulfurtransferase [K00566; EC 2.8.1.13]
  L897_03340: tRNA uracil 4-sulfurtransferase [K03151; EC 2.8.1.4]

The pathway described above: Sulfur relay system - Streptococcus pyogenes HSC5 (serotype M14)
KEGG pathway spyh04122
Class: Genetic Information Processing > Folding, sorting and degradation
